Pentose phosphate pathway in an organism or community that the file does not name
Subsystem of iMLTC806cdf (csbl/Jenior_CdifficileGENRE_2021), a genome-scale metabolic model of an organism or community that the file does not name. It holds 21 reactions.

1. gluconokinase, EC 2.7.1.12
   ATP + D-gluconate → ADP + 6-phospho-D-gluconate  (cytosol)

2. 6-phospho-D-gluconate:NADP+ 2-oxidoreductase, EC 1.1.1.44
   NADP+ + 6-phospho-D-gluconate → CO2 + H+ + NADPH + D-ribulose-5-phosphate  (cytosol)

3. ribulose-phosphate 3-epimerase, EC 5.1.3.1
   D-ribulose-5-phosphate → D-xylulose-5-phosphate  (cytosol)

4. D-erythrose-4-phosphate:D-xylulose-5-phosphate glycolaldehyde transferase, EC 2.2.1.1
   D-xylulose-5-phosphate + D-erythrose-4-phosphate → D-fructose-6-phosphate + D-glyceraldehyde-3-phosphate  (cytosol)

5. D-xylulose 5-phosphate D-glyceraldehyde-3-phosphate-lyase, EC 4.1.2.9
   phosphate + D-xylulose-5-phosphate → H2O + acetylphosphate + D-glyceraldehyde-3-phosphate  (cytosol)

6. phosphate acetyltransferase, EC 2.3.1.8
   acetyl-CoA + phosphate ⇌ coenzyme A + acetylphosphate  (cytosol)

7. transketolase, EC 2.2.1.1
   D-xylulose-5-phosphate + D-ribose-5-phosphate → D-sedoheptulose-7-phosphate + D-glyceraldehyde-3-phosphate  (cytosol)

8. ribose-5-phosphate isomerase, EC 5.3.1.6
   D-ribulose-5-phosphate → D-ribose-5-phosphate  (cytosol)

9. ribose-phosphate diphosphokinase, EC 2.7.6.1
   ATP + D-ribose-5-phosphate → 5-phospho-alpha-D-ribose 1-diphosphate + AMP  (cytosol)

10. 6-phospho-D-gluconate hydro-lyase, EC 4.2.1.12
   6-phospho-D-gluconate → H2O + 2-dehydro-3-deoxy-D-gluconate-6-phosphate  (cytosol)

11. 2-dehydro-3-deoxy-phosphogluconate aldolase, EC 4.1.2.14
   2-dehydro-3-deoxy-D-gluconate-6-phosphate → pyruvate + D-glyceraldehyde-3-phosphate  (cytosol)

12. D-ribose 1,5-phosphomutase, EC 5.4.2.7
   alpha-D-ribose-1-phosphate → D-ribose-5-phosphate  (cytosol)

13. 2-dehydro-3-deoxygluconokinase, EC 2.7.1.45
   ATP + 2-dehydro-3-deoxy-D-gluconate → ADP + 2-dehydro-3-deoxy-D-gluconate-6-phosphate  (cytosol)

14. sedoheptulose 1,7-bisphosphate 1-phosphohydrolase, EC 3.1.3.11
   H2O + sedoheptulose 1,7-bisphosphate → phosphate + D-sedoheptulose-7-phosphate  (cytosol)

15. ATP:(D)-glycerate 2-phosphotransferase, EC 2.7.1.165
   ATP + D-glycerate → ADP + 2-phospho-D-glycerate  (cytosol)

16. deoxyribokinase, EC 2.7.1.15
   ATP + deoxyribose → ADP + 2-deoxy-D-ribose-5-phosphate  (cytosol)

17. deoxyribose-phosphate aldolase, EC 4.1.2.4
   2-deoxy-D-ribose-5-phosphate → acetaldehyde + D-glyceraldehyde-3-phosphate  (cytosol)

18. 6-phosphogluconolactonase, EC 3.1.1.31
   H2O + 6-phospho-D-glucono-1,5-lactone → 6-phospho-D-gluconate  (cytosol)

19. ribokinase, EC 2.7.1.15
   ATP + D-ribose → ADP + D-ribose-5-phosphate  (cytosol)

20. phosphopentomutase, EC 5.4.2.7
   2-deoxy-alpha-D-ribose 1-phosphate → 2-deoxy-D-ribose-5-phosphate  (cytosol)

21. D-glucose:ubiquinone oxidoreductase, EC 1.1.5.2
   beta-D-glucose + ubiquinone-8 → ubiquinol-8 + D-glucono-1,5-lactone  (cytosol)